One subsystem of 451.12 (emmamglass/PATHGENN), a genome-scale metabolic model of Legionella micdadei: 3 reactions and 13 genes.
The model file names no subsystems; reactions are grouped by the subsystem or pathway that their identifiers have in BiGG, VMH, KEGG or MetaCyc, so a group may be only a fragment of its pathway.
Identifiers like mcw:A8L33_07750 are KEGG genes, often of other species, which seem to stand in for this genome's matching genes.

reaction | equation | compartment | EC | gene rule | PMID
rxn07573 | 3-Oxostearoyl-CoA + NADPH + H+ <-> 3-Hydroxystearoyl-CoA + NADP | cytosol | 1.1.1.- | mcw:A8L33_07750 or tii:DY252_01345 or tmc:LMI_1733 or reu:Reut_C6404 or fll:EI427_03530 or rge:RGE_41310 or tmc:LMI_1333 or spae:E2C16_07830 or tmp:F9Y86_09830 or fpsz:AMR72_10215 or bli:BL03119 or amr:AM1_6363 | -
rxn07725 | (6Z,9Z,12Z,15Z,18Z,21Z)-3-Hydroxytetracosahexa-6,9,12,15,18,21- enoyl-CoA <-> (2E,6Z,9Z,12Z,15Z,18Z,21Z)-Tetracosahepta-2,6,9,12,15,18,21-enoyl- CoA + H2O | cytosol | 4.2.1.- | tmc:LMI_1447 | -
rxn07741 | (6Z,9Z,12Z,15Z,18Z)-3-Hydroxytetracosapenta-6,9,12,15,18-enoyl-CoA <-> (2E,6Z,9Z,12Z,15Z,18Z)-Tetracosahexa-2,6,9,12,15,18-enoyl-CoA + H2O | cytosol | 4.2.1.- | tmc:LMI_1447 | -

Genes: mcw:A8L33_07750, tii:DY252_01345, tmc:LMI_1733, reu:Reut_C6404, fll:EI427_03530, rge:RGE_41310, tmc:LMI_1333, spae:E2C16_07830, tmp:F9Y86_09830, fpsz:AMR72_10215, bli:BL03119, amr:AM1_6363, tmc:LMI_1447

Subsystem: Biosynthesis of unsaturated fatty acids